One subsystem of AGORA2 Escherichia coli 2850400, a genome-scale metabolic model of Escherichia coli 2850400, version 2.01: 26 reactions and 40 genes.

- Citrate <=> cis-Aconitate + H2O in the cytosol. aconitase (half-reaction A, Citrate hydro-lyase) (EC 4.2.1.3), encoded by EC2850400_RS22860 or (EC2850400_RS16820 and EC2850400_RS16820).
- cis-Aconitate + H2O <=> Isocitrate in the cytosol. aconitase (half-reaction B, Isocitrate hydro-lyase) (EC 4.2.1.3), encoded by EC2850400_RS22860 or (EC2850400_RS16820 and EC2850400_RS16820).
- Isocitrate + NAD+ => 2-Oxoglutarate + CO2 + NADH in the cytosol. isocitrate dehydrogenase NAD irreversible, no gene assigned.
- 2-Oxoglutarate + H+ + Thiamine diphosphate => 3-Carboxy-1-hydroxypropyl-ThPP + CO2 in the cytosol. 2-oxoglutarate dehydrogenase (EC 1.2.4.2), encoded by 1116018.3.111_13.peg or 1116018.3.720_11.peg or 1116018.3.721_12.peg.
- 3-Carboxy-1-hydroxypropyl-ThPP + lipoamide <=> S-Succinyldihydrolipoamide + Thiamine diphosphate in the cytosol. 3-Carboxy-1-hydroxypropyl-ThPP:lipoamide (EC 1.2.4.2), encoded by 1116018.3.111_13.peg or 1116018.3.720_11.peg or 1116018.3.721_12.peg.
- Isocitrate + NADP+ => 2-Oxoglutarate + CO2 + NADPH in the cytosol. Isocitrate Dehydrogenase (NADP) (EC 1.1.1.42), encoded by 1116018.3.1303_7.peg.
- Isocitrate => glyoxylate + Succinate in the cytosol. Isocitrate lyase (EC 4.1.3.1), encoded by 1116018.3.4453_41.peg.
- FAD + Succinate => FADH2 + Fumarate in the cytosol. succinate dehydrogenase, no gene assigned.
- Fumarate + Menaquinol 8 => Menaquinone 8 + Succinate in the cytosol. fumarate reductase (EC 1.3.99.1), encoded by 1116018.3.4629_26.peg or 1116018.3.4630_24.peg or 1116018.3.4632_22.peg or 1116018.3.719_23.peg.
- L-malate + Menaquinone 8 => Menaquinol 8 + Oxaloacetate in the cytosol. Malate dehydrogenase (menaquinone 8 as acceptor) (EC 1.1.5.4), encoded by 1116018.3.2524_40.peg.
- L-malate + NAD+ <=> H+ + NADH + Oxaloacetate in the cytosol. Malate Dehydrogenase (EC 1.1.1.299, 1.1.1.37), encoded by 1116018.3.3655_38.peg or 1116018.3.882_38.peg.
- ITP(3-) + Oxaloacetate => CO2 + IDP(3-) + Phosphoenolpyruvate in the cytosol. ITP oxaloacetate carboxy lyase adding ITP phosphoenolpyruvate forming, irreversible, encoded by EC2850400_RS04330.
- Citrate + CoA + H+ <=> Acetyl-CoA + H2O + Oxaloacetate in the cytosol. Oxaloacetate synthase, reversible (EC 2.3.3.1, 2.3.3.3, 4.1.3.7), encoded by 1116018.3.714.peg.
- ATP + Oxaloacetate => ADP + CO2 + Phosphoenolpyruvate in the cytosol. phosphoenolpyruvate carboxykinase (EC 4.1.1.49), encoded by EC2850400_RS05975.
- Menaquinone 8 + Succinate => Fumarate + Menaquinol 8 in the cytosol. succinate dehydrogenase (irreversible) (menaquinone8), encoded by 1116018.3.716_29.peg or 1116018.3.717_33.peg.
- 2-Demethylmenaquinol 8 + Fumarate => 2-Demethylmenaquinone 8 + Succinate in the cytosol. fumarate reductase (EC 1.3.99.1), encoded by 1116018.3.4629_26.peg or 1116018.3.4630_24.peg or 1116018.3.4632_22.peg or 1116018.3.719_23.peg.
- Ubiquinone-8 + Succinate => Fumarate + Ubiquinol-8 in the cytosol. succinate dehydrogenase (irreversible) (EC 1.3.5.2), encoded by 1116018.3.716_29.peg or 1116018.3.717_33.peg.
- Fumarate + Ubiquinol-8 => Ubiquinone-8 + Succinate in the cytosol. fumarate reductase (EC 1.3.99.1), no gene assigned.
- ATP + CoA + Succinate <=> ADP + phosphate + Succinyl-CoA in the cytosol. succinyl-CoA synthetase (ADP-forming) (EC 6.2.1.5), encoded by 1116018.3.722_21.peg or 1116018.3.723_20.peg.
- dihydrolipoamide + Succinyl-CoA => S-Succinyldihydrolipoamide + CoA in the cytosol. succinyl-CoA:enzyme N6-(dihydrolipoyl)lysine S-succinyltransferase, irreversible, encoded by 1116018.3.111_13.peg or 1116018.3.720_11.peg or 1116018.3.721_12.peg.
- Fumarate + H2O <=> L-malate in the cytosol. Fumarase (EC 4.2.1.2), encoded by 1116018.3.1872_36.peg or 1116018.3.1873_34.peg or 1116018.3.4572_35.peg or 1116018.3.4614_36.peg.
- FAD + L-malate => FADH2 + Oxaloacetate in the cytosol. (S)-Malate:FAD oxidoreductase, irreversible, encoded by EC2850400_RS11805 or WP_000758074.1.
- L-malate + Ubiquinone-8 => Oxaloacetate + Ubiquinol-8 in the cytosol. Malate dehydrogenase (ubiquinone 8 as acceptor) (EC 1.1.5.4), encoded by 1116018.3.2524_40.peg.
- L-malate + NAD+ => CO2 + NADH + Pyruvate in the cytosol. malic enzyme (NAD) (EC 1.1.1.38), encoded by EC2850400_RS15935 or WP_000433476.1.
- Citrate => Acetate + Oxaloacetate in the cytosol. Citrate Lyase (EC 4.1.3.6), encoded by EC2850400_RS20575 or EC2850400_RS20580 or EC2850400_RS20570.
- FADH2 + Ubiquinone-8 <=> FAD + Ubiquinol-8 in the cytosol. succinate dehyrdogenase (EC 1.3.99.1), encoded by ((EC2850400_RS20065 or EC2850400_RS02020) and (EC2850400_RS01765 or WP_000775540.1 or EC2850400_RS02015 or EC2850400_RS20070)) or EC2850400_RS0123720 or EC2850400_RS20075.

Subsystem: Citric acid cycle